N2E2_metabolic_model_Dmed_v2_KBase_model (oerbilgin/sandbox): Phenylalanine metabolism
Organism: an organism or community that the file does not name
14 reactions and 27 genes.
The model file names no subsystems; reactions are grouped by the subsystem or pathway that their identifiers have in BiGG, VMH, KEGG or MetaCyc, so a group may be only a fragment of its pathway.

reaction | equation | compartment | EC | gene rule | PMID
rxn01843_c0: 2-phenylacetamide amidohydrolase | H2O + H+ + 2-Phenylacetamide <=> NH3 + PACT | cytosol_0 | 3.5.1.4 | N2E2_annotated_genome.CDS.7430 or N2E2_annotated_genome.CDS.6398 or N2E2_annotated_genome.CDS.10922 | -
rxn02416_c0: 3 2 hydroxyphenylpropanoate NADH2 oxygen oxidoreductase3 hydroxylating | NADH + O2 + H+ + Melilotate => H2O + NAD + 2,3-Dihydroxyphenylpropanoate | cytosol_0 | 1.14.13.4 | N2E2_annotated_genome.CDS.7469 | -
rxn01315_c0: L Phenylalanine tetrahydrobiopterin oxygen oxidoreductase 4 hydroxylating | O2 + L-Phenylalanine + Tetrahydrobiopterin => H2O + L-Tyrosine + Dihydrobiopterin | cytosol_0 | 1.14.16.1 | N2E2_annotated_genome.CDS.11725 | -
rxn01895_c0: 2 Hydroxy 6 oxonona 2 4 diene 1 9 dioate succinylhydrolase | H2O + 2-Hydroxy-6-oxonona-2,4-diene-1,9-dioate => Succinate + H+ + Oxopent-4-enoate | cytosol_0 | 3.7.1.-, 3.7.1.14 | N2E2_annotated_genome.CDS.6778 | -
rxn01893_c0: 2-oxopent-4-enoate hydratase | H2O + Oxopent-4-enoate => 4-Hydroxy-2-oxovalerate | cytosol_0 | 4.2.1.80 | N2E2_annotated_genome.CDS.8157 | -
rxn00497_c0: L phenylalanine carboxy lyase phenylethylamine forming | L-Phenylalanine + H+ => CO2 + Phenethylamine | cytosol_0 | 4.1.1.28, 4.1.1.53 | N2E2_annotated_genome.CDS.6322 | -
rxn04604_c0: 2-hydroxy-6-ketononotrienedioate hydrolase | H2O + 2-Hydroxy-6-ketononatrienedioate => H+ + Fumarate + Oxopent-4-enoate | cytosol_0 | 3.7.1.-, 3.7.1.14 | N2E2_annotated_genome.CDS.6778 | -
rxn04750_c0: (S)-3-hydroxyacyl-CoA:NAD+ oxidoreductase | NAD + 4 H+ + (3S)-3-Hydroxyadipyl-CoA <=> NADH + 3-Oxoadipyl-CoA | cytosol_0 | 1.1.1.157, 1.1.1.35 | ((N2E2_annotated_genome.CDS.7119 or N2E2_annotated_genome.CDS.5970 or N2E2_annotated_genome.CDS.9221) and (N2E2_annotated_genome.CDS.7119 or N2E2_annotated_genome.CDS.10831 or N2E2_annotated_genome.CDS.9203 or N2E2_annotated_genome.CDS.9298 or N2E2_annotated_genome.CDS.9695 or N2E2_annotated_genome.CDS.9961 or N2E2_annotated_genome.CDS.9221 or N2E2_annotated_genome.CDS.7432)) or ((N2E2_annotated_genome.CDS.7432 or N2E2_annotated_genome.CDS.9221 or N2E2_annotated_genome.CDS.9961 or N2E2_annotated_genome.CDS.9695 or N2E2_annotated_genome.CDS.9298 or N2E2_annotated_genome.CDS.10831 or N2E2_annotated_genome.CDS.9203 or N2E2_annotated_genome.CDS.7119)) | -
rxn00495_c0: L phenylalanine ammonia lyase trans cinnamate forming | L-Phenylalanine <=> NH3 + (E)-Cinnamate | cytosol_0 | 4.3.1.24, 4.3.1.25, 4.3.1.5 | N2E2_annotated_genome.CDS.7071 or N2E2_annotated_genome.CDS.7072 | -
rxn04602_c0: 2E 3 3 hydroxyphenylprop 2 enoate NADH oxygen oxidoreductase 2 hydroxylating | NADH + O2 + H+ + 3-Coumaric acid => H2O + NAD + 2,3-dihydroxicinnamic acid | cytosol_0 | 1.14.13.127 | N2E2_annotated_genome.CDS.7469 | -
rxn04601_c0: 3 3 hydroxyphenylpropanoate NADH oxygen oxidoreductase 2 hydroxylating | NADH + O2 + H+ + Dihydro-3-coumaric acid => H2O + NAD + 2,3-Dihydroxyphenylpropanoate | cytosol_0 | 1.14.13.127 | N2E2_annotated_genome.CDS.7469 | -
rxn02580_c0: (-)-Ephedrine:NAD+ 2-oxidoreductase | NAD + Ephedrine <=> NADH + 2 H+ + (R)-2-Methylimino-1-phenylpropan-1-ol | cytosol_0 | 1.5.1.18 | N2E2_annotated_genome.CDS.8394 | -
rxn00493_c0: L-Phenylalanine:2-oxoglutarate aminotransferase | 2-Oxoglutarate + L-Phenylalanine <=> L-Glutamate + Phenylpyruvate | cytosol_0 | 2.6.1.1, 2.6.1.5, 2.6.1.57 | ((N2E2_annotated_genome.CDS.7279)) or ((N2E2_annotated_genome.CDS.11604) and (N2E2_annotated_genome.CDS.6482)) or ((N2E2_annotated_genome.CDS.7279)) | -
rxn00999_c0: Phenylpyruvate:oxygen oxidoreductase (hydroxylating,decarboxylating) | O2 + Phenylpyruvate => CO2 + 2-Hydroxyphenylacetate | cytosol_0 | 1.13.11.27 | ((N2E2_annotated_genome.CDS.8287 or N2E2_annotated_genome.CDS.8300 or N2E2_annotated_genome.CDS.7716 or N2E2_annotated_genome.CDS.11222)) or ((N2E2_annotated_genome.CDS.8287 or N2E2_annotated_genome.CDS.8300 or N2E2_annotated_genome.CDS.11222 or N2E2_annotated_genome.CDS.7716)) | -